One subsystem of Neisseria bacilliformis 914 NLAC 0 29744 674333 (ModelSEED/AGORA2_models), a genome-scale metabolic model of Neisseria bacilliformis: 15 reactions and 3 genes.
The model file names no subsystems; reactions are grouped by the subsystem or pathway that their identifiers have in BiGG, VMH, KEGG or MetaCyc, so a group may be only a fragment of its pathway.

1. Hydrolysis of L-alanyl-L-aspartate, EC 3.4.11.23
   L-alanyl-L-aspartate + H2O <=> L-alanine + L-aspartate  (cytoplasm)
   Genes: ADE87_RS00265 or ADE87_RS01955 or ADE87_RS07790

2. Hydrolysis of L-alanyl-L-glutamine, EC 3.4.11.23
   L-alanyl-L-glutamine + H2O <=> L-alanine + L-glutamine  (cytoplasm)
   Genes: ADE87_RS00265 or ADE87_RS01955 or ADE87_RS07790

3. Hydrolysis of L-alanyl-L-glutamate, EC 3.4.11.23
   L-alanyl-L-glutamate + H2O <=> L-alanine + L-glutamate  (cytoplasm)
   Genes: ADE87_RS00265 or ADE87_RS01955 or ADE87_RS07790

4. Hydrolysis of L-alanylglycine, EC 3.4.11.23
   L-alanylglycine + H2O <=> L-alanine + Glycine  (cytoplasm)
   Genes: ADE87_RS00265 or ADE87_RS01955 or ADE87_RS07790

5. Hydrolysis of L-alanyl-L-histidine, EC 3.4.11.23
   L-alanyl-L-histidine + H2O <=> L-alanine + L-histidine  (cytoplasm)
   Genes: ADE87_RS00265 or ADE87_RS01955 or ADE87_RS07790

6. Hydrolysis of L-alanyl-L-leucine, EC 3.4.11.23
   L-alanyl-L-leucine + H2O <=> L-alanine + L-leucine  (cytoplasm)
   Genes: ADE87_RS00265 or ADE87_RS01955 or ADE87_RS07790

7. Hydrolysis of L-alanyl-L-threonine, EC 3.4.11.23
   L-alanyl-L-threonine + H2O <=> L-alanine + L-threonine  (cytoplasm)
   Genes: ADE87_RS00265 or ADE87_RS01955 or ADE87_RS07790

8. Hydrolysis of L-methionyl-L-alanine, EC 3.4.11.23
   H2O + L-methionyl-L-alanine <=> L-alanine + L-methionine  (cytoplasm)
   Genes: ADE87_RS00265 or ADE87_RS01955 or ADE87_RS07790

9. Hydrolysis of Glycyl-L-methionine, EC 3.4.11.23
   Glycyl-L-methionine + H2O <=> Glycine + L-methionine  (cytoplasm)
   Genes: ADE87_RS00265 or ADE87_RS01955 or ADE87_RS07790

10. Hydrolysis of Glycyl-L-asparagine, EC 3.4.11.23
   Glycyl-L-asparagine + H2O <=> L-asparagine + Glycine  (cytoplasm)
   Genes: ADE87_RS00265 or ADE87_RS01955 or ADE87_RS07790

11. Hydrolysis of Glycyl-L-aspartate, EC 3.4.11.23
   Glycyl-L-aspartate + H2O <=> L-aspartate + Glycine  (cytoplasm)
   Genes: ADE87_RS00265 or ADE87_RS01955 or ADE87_RS07790

12. Hydrolysis of Glycyl-L-glutamine, EC 3.4.11.23
   Glycyl-L-glutamine + H2O <=> L-glutamine + Glycine  (cytoplasm)
   Genes: ADE87_RS00265 or ADE87_RS01955 or ADE87_RS07790

13. Hydrolysis of Glycyl-L-glutamate, EC 3.4.11.23
   Glycyl-L-glutamate + H2O <=> L-glutamate + Glycine  (cytoplasm)
   Genes: ADE87_RS00265 or ADE87_RS01955 or ADE87_RS07790

14. Hydrolysis of Glycyl-L-tyrosine, EC 3.4.11.23
   Glycyl-L-tyrosine + H2O <=> Glycine + L-tyrosine  (cytoplasm)
   Genes: ADE87_RS00265 or ADE87_RS01955 or ADE87_RS07790

15. Gly-Cys aminopeptidase
   Gly-Cys + H2O => L-cysteine + Glycine  (cytoplasm)
   Genes: ADE87_RS00265 or ADE87_RS01955 or ADE87_RS07790

Genes: ADE87_RS00265, ADE87_RS01955, ADE87_RS07790

Subsystem: Peptide metabolism